A KEGG organism pathway
Organism: Rhodococcus sp. DK176
The steps and any description are KEGG's general ones. This genome's genes are matched to them by orthology.
Only part of this genome's gene assignments is listed here.

Reaction sequence 1:
(1) 3-Phospho-D-glycerate => 3-Phosphonooxypyruvate. 3-Phospho-D-glycerate + NAD+ <=> 3-Phosphonooxypyruvate + NADH + H+ (R01513, EC 1.1.1.95). Catalysed by D-3-phosphoglycerate dehydrogenase / 2-oxoglutarate reductase: serA (PSR88_33010).
(2) 3-Phosphonooxypyruvate => O-Phospho-L-serine. O-Phospho-L-serine + 2-Oxoglutarate <=> 3-Phosphonooxypyruvate + L-Glutamate (R04173, EC 2.6.1.52). Catalysed by phosphoserine aminotransferase: serC (PSR88_25375).
(3) O-Phospho-L-serine => L-Serine. O-Phospho-L-serine + H2O <=> L-Serine + Orthophosphate (R00582, EC 3.1.3.3). Catalysed by phosphoserine phosphatase: serB (PSR88_32795).

Reaction sequence 2 (genes listed for only part of it):
(1) D-Ribulose 5-phosphate + Formaldehyde <=> D-arabino-Hex-3-ulose 6-phosphate (R05338, EC 4.1.2.43). Catalysed by 3-hexulose-6-phosphate synthase: hxlA (PSR88_02335).
(2) D-arabino-Hex-3-ulose 6-phosphate <=> D-Fructose 6-phosphate (R05339, EC 5.3.1.27). Catalysed by 6-phospho-3-hexuloisomerase: hxlB (PSR88_02330).
(3) D-Fructose 6-phosphate => D-Fructose 1,6-bisphosphate. Reaction R00756.
(4) D-Fructose 1,6-bisphosphate <=> D-Glyceraldehyde 3-phosphate. Reaction R01068.

Reaction sequence 3 (genes listed for only part of it):
(1) Glycine + Lipoylprotein => [Protein]-S8-aminomethyldihydrolipoyllysine + CO2. Reaction R03425.
(2) [Protein]-S8-aminomethyldihydrolipoyllysine + Tetrahydrofolate <=> Dihydrolipoylprotein + 5,10-Methylenetetrahydrofolate + Ammonia (R04125, EC 2.1.2.10). Catalysed by glycine cleavage system T protein (aminomethyltransferase): gcvT (PSR88_05820), gcvT (PSR88_15065).
(3) Dihydrolipoylprotein => Lipoylprotein. Dihydrolipoylprotein + NAD+ <=> Lipoylprotein + NADH + H+ (R03815, EC 1.8.1.4). Catalysed by dihydrolipoyl dehydrogenase: lpdA (PSR88_10805), lpdA (PSR88_15050), lpdA (PSR88_16890), lpdA (PSR88_17180), lpdA (PSR88_26810).
(4) From the substrate of step 2: Glycine + Tetrahydrofolate => Ammonia + 5,10-Methylenetetrahydrofolate. Glycine + Tetrahydrofolate + NAD+ <=> 5,10-Methylenetetrahydrofolate + Ammonia + CO2 + NADH + H+ (R01221, EC 1.4.1.27). Catalysed by dihydrolipoyl dehydrogenase: lpdA; glycine cleavage system T protein (aminomethyltransferase): gcvT.

Reaction sequence 4 (genes listed for only part of it):
(1) beta-D-Glucose 6-phosphate => D-Glucono-1,5-lactone 6-phosphate. Reaction R02736 or R10907.
(2) D-Glucono-1,5-lactone 6-phosphate => 6-Phospho-D-gluconate. Reaction R02035.
(3) 6-Phospho-D-gluconate => D-Ribulose 5-phosphate. 6-Phospho-D-gluconate + NADP+ <=> D-Ribulose 5-phosphate + CO2 + NADPH + H+ (R01528, EC 1.1.1.44). Catalysed by 6-phosphogluconate dehydrogenase: gnd (PSR88_02645), gnd (PSR88_18585), gndA (PSR88_36575). Alternatively: 6-Phospho-D-gluconate + NAD+ <=> D-Ribulose 5-phosphate + CO2 + NADH + H+ (R10221, EC 1.1.1.343). Catalysed by 6-phosphogluconate dehydrogenase: gnd, gndA.

Further reactions:
  Acetyl-CoA => Malonyl-CoA. ATP + Acetyl-CoA + HCO3- <=> ADP + Orthophosphate + Malonyl-CoA (R00742, EC 6.4.1.2). Catalysed by acetyl-CoA/propionyl-CoA carboxylase carboxyl transferase subunit: PSR88_06095.
  Propanoyl-CoA => (S)-Methylmalonyl-CoA. ATP + Propanoyl-CoA + HCO3- <=> ADP + Orthophosphate + (S)-Methylmalonyl-CoA (R01859, EC 6.4.1.3). Catalysed by acetyl-CoA/propionyl-CoA carboxylase carboxyl transferase subunit: PSR88_06095.
  (R)-Methylmalonyl-CoA <=> Succinyl-CoA (R00833, EC 5.4.99.2). Catalysed by methylmalonyl-CoA mutase: mutA (PSR88_36510), scpA (PSR88_36515).
  Phosphoenolpyruvate => Oxaloacetate. Orthophosphate + Oxaloacetate <=> H2O + Phosphoenolpyruvate + CO2 (R00345, EC 4.1.1.31). Catalysed by phosphoenolpyruvate carboxylase: ppc (PSR88_36255).
  Succinate <=> Succinyl-CoA. ATP + Succinate + CoA <=> ADP + Orthophosphate + Succinyl-CoA (R00405, EC 6.2.1.5). Catalysed by succinyl-CoA synthetase alpha subunit: sucD (PSR88_28280); succinyl-CoA synthetase beta subunit: sucC (PSR88_28275).
  D-Glyceraldehyde 3-phosphate <=> Glycerone phosphate (R01015, EC 5.3.1.1). Catalysed by triosephosphate isomerase (TIM): tpiA (PSR88_36245).
  D-Fructose 1,6-bisphosphate => D-Fructose 6-phosphate. D-Fructose 1,6-bisphosphate + H2O <=> D-Fructose 6-phosphate + Orthophosphate (R00762, EC 3.1.3.11). Catalysed by fructose-1,6-bisphosphatase II: glpX (PSR88_29760).
  alpha-D-Glucose => alpha-D-Glucose 6-phosphate. Polyphosphate + alpha-D-Glucose <=> Polyphosphate + alpha-D-Glucose 6-phosphate (R02189, EC 2.7.1.63). Catalysed by polyphosphate glucokinase: ppgK (PSR88_34600).
  Phosphoenolpyruvate => Pyruvate. ATP + Pyruvate <=> ADP + Phosphoenolpyruvate (R00200, EC 2.7.1.40). Catalysed by pyruvate kinase: pyk (PSR88_05105), pyk (PSR88_12920), pyk (PSR88_16370), pyk (PSR88_24405).
  Acetyl phosphate <=> Acetyl-CoA. Acetyl-CoA + Orthophosphate <=> CoA + Acetyl phosphate (R00230, EC 2.3.1.8). Catalysed by phosphate acetyltransferase: pta (PSR88_11080).
  Isocitrate => Glyoxylate. Isocitrate <=> Succinate + Glyoxylate (R00479, EC 4.1.3.1). Catalysed by isocitrate/methylisocitrate lyase: aceA (PSR88_10715).
  Pyruvate => Acetyl-CoA. Pyruvate + CoA + NAD+ <=> Acetyl-CoA + CO2 + NADH + H+ (R00209, EC 1.2.1.104). Catalysed by dihydrolipoyl dehydrogenase: lpdA.
  2-Oxoglutarate => Succinyl-CoA. 2-Oxoglutarate + CoA + NAD+ <=> Succinyl-CoA + CO2 + NADH + H+ (R08549, EC 1.2.1.105). Catalysed by dihydrolipoyl dehydrogenase: lpdA; multifunctional 2-oxoglutarate metabolism enzyme: PSR88_30505.
  Formamide => Formate + Ammonia. Formamide + H2O <=> Formate + Ammonia (R00524, EC 3.5.1.49). Catalysed by formamidase: fmdA (PSR88_10725).

The pathway described above: Carbon metabolism - Rhodococcus sp. DK176
KEGG pathway rhde01200
Class: Pathway map

Modules complete in this genome:
  Serine biosynthesis, glycerate-3P => serine (M00020)
  Formaldehyde assimilation, ribulose monophosphate pathway (M00345)
  Citrate cycle, second carbon oxidation, 2-oxoglutarate => oxaloacetate (M00011)
  Glyoxylate cycle (M00012)
  Phosphate acetyltransferase-acetate kinase pathway, acetyl-CoA => acetate (M00579)
